One subsystem of Published model AraGEM, a genome-scale metabolic model of Arabidopsis thaliana: 3 reactions and 8 genes.
The model file names no subsystems; reactions are grouped by the subsystem or pathway that their identifiers have in BiGG, VMH, KEGG or MetaCyc, so a group may be only a fragment of its pathway.

reaction | equation | compartment | EC | gene rule | PMID
alcohol dehydrogenase, putative | NAD+ + Retinol <=> H+_c + NADH + Retinal | cytosol | - | AT1G22430 or AT1G22440 or AT1G32780 or AT1G64710 or ADH1 or IBR1 or AT5G42250 or HOT5 | -
short-chain dehydrogenase/reductase (SDR) family protein | NADP+ + Retinol <=> H+_c + NADPH + Retinal | cytosol | - | IBR1 | -
short-chain dehydrogenase/reductase (SDR) family protein | 9-cis-Retinol + NADP+ <=> 9-cis-Retinal + H+_c + NADPH | cytosol | - | IBR1 | -

Subsystem: Retinol metabolism